One subsystem of Lactobacillus jensenii 27-2-CHN (Tjmoutinho/Lactobacillus), a genome-scale metabolic model of Lactobacillus jensenii: 7 reactions and 5 genes.
The model file names no subsystems; reactions are grouped by the subsystem or pathway that their identifiers have in BiGG, VMH, KEGG or MetaCyc, so a group may be only a fragment of its pathway.

1. UDP-N-acetylmuramoyl-L-alanyl-D-glutamate:L-lysine gamma-ligase (ADP-forming), EC 6.3.2.7
   ATP + L-Lysine + UDP-N-acetylmuramoyl-L-alanyl-D-glutamate <=> ADP + Phosphate + H+ + UDP-N-acetylmuramoyl-L-alanyl-D-glutamyl-L-lysine  (cytosol)
   Genes: 575606_._3_._peg_._45

2. Undecaprenyl-diphosphate phosphohydrolase, EC 3.6.1.27
   H2O + Bactoprenyl diphosphate => Phosphate + 2 H+ + Undecaprenylphosphate  (cytosol)
   Genes: 575606_._3_._peg_._490

3. UDPMurAc(oyl-L-Ala-D-gamma-Glu-L-Lys-D-Ala-D-Ala):undecaprenyl-phosphate phospho-N-acetylmuramoyl-pentapeptide-transferase, EC 2.7.8.13
   Undecaprenylphosphate + UDPMurAc(oyl-L-Ala-D-gamma-Glu-L-Lys-D-Ala-D-Ala) <=> UMP + MurAc(oyl-L-Ala-D-gamma-Glu-L-Lys-D-Ala-D-Ala)-diphospho- undecaprenol  (cytosol)
   Genes: 575606_._3_._peg_._657

4. UDP-N-acetylmuramoyl-L-alanyl-gamma-D-glutamyl-meso-2,6-diaminopimeloyl-D-alanyl-D-alanine:undecaprenyl-phosphate phospho-N-acetylmuramoyl-pentapeptide-transferase, EC 2.7.8.13
   Undecaprenylphosphate + UDP-N-acetylmuramoyl-L-alanyl-D-glutamyl-6-carboxy-L-lysyl-D-alanyl- D-alanine <=> UMP + Undecaprenyl-diphospho-N-acetylmuramoyl-L-alanyl-D-glutamyl-meso-2-6-diaminopimeloyl-D-alanyl-D-alanine  (cytosol)
   Genes: 575606_._3_._peg_._657

5. UDP-N-acetyl-D-glucosamine:undecaprenyl-diphospho-N-acetylmuramoyl-L-alanyl-gamma-D-glutamyl-meso-2,6-diaminopimeloyl-D-alanyl-D-alanine 4-beta-N-acetylglucosaminlytransferase, EC 2.4.1.227
   UDP-N-acetylglucosamine + Undecaprenyl-diphospho-N-acetylmuramoyl-L-alanyl-D-glutamyl-meso-2-6-diaminopimeloyl-D-alanyl-D-alanine <=> UDP + Undecaprenyl-diphospho-N-acetylmuramoyl--N-acetylglucosamine-L-ala-D-glu-meso-2-6-diaminopimeloyl-D-ala-D-ala  (cytosol)
   Genes: 575606_._3_._peg_._659

6. UDP-N-acetyl-D-glucosamine:N-acetyl-alpha-D-muramyl(oyl-L-Ala-gamma-D-Glu-L-Lys-D-Ala-D-Ala)-diphosphoundecaprenol 4-beta-N-acetylglucosaminlytransferase, EC 2.4.1.227
   UDP-N-acetylglucosamine + MurAc(oyl-L-Ala-D-gamma-Glu-L-Lys-D-Ala-D-Ala)-diphospho- undecaprenol <=> UDP + Undecaprenyl-diphospho-N-acetylmuramoyl-(N-acetylglucosamine)-L-alanyl-gamma-D-glutamyl-L-lysyl-D-alanyl-D-alanine  (cytosol)
   Genes: 575606_._3_._peg_._659

7. Undecaprenyl-diphospho-N-acetylmuramoyl-(N-acetylglucosamine)-L-alanyl-gamma-D-glutamyl-L-lysyl-D-alanyl-D-alanine:ammonia ligase (ADP-forming), EC 6.3.5.-
   ATP + NH3 + Undecaprenyl-diphospho-N-acetylmuramoyl-(N-acetylglucosamine)-L-alanyl-gamma-D-glutamyl-L-lysyl-D-alanyl-D-alanine => ADP + Phosphate + H+ + Undecaprenyl-diphospho-N-acetylmuramoyl-(N-acetylglucosamine)-L-alanyl-D-isoglutaminyl-L-lysyl-D-alanyl-D-alanine  (cytosol)
   Genes: 575606_._3_._peg_._52

Subsystem: Peptidoglycan biosynthesis